One subsystem of blankName (saracardoso/Metabolic_Models), a genome-scale metabolic model of Homo sapiens: 112 reactions and 8 genes.

- CoA + O-butanoylcarnitine <-> butyryl-CoA + L-carnitine in the mitochondria. MAR00161 (EC 2.3.1.7), encoded by CRAT or CPT2. PMID 12133002, 4475632, 5810070.
- L-carnitine [cytosol] + O-butanoylcarnitine [mitochondria] <-> L-carnitine [mitochondria] + O-butanoylcarnitine [cytosol]. MAR00160, encoded by SLC25A20. PMID 14598172, 18406340, 6361812, 8132483, 1735445, 1988962, 2351134, 2355017, 7892212.
- L-carnitine [mitochondria] + L-octanoylcarnitine [cytosol] <-> L-carnitine [cytosol] + L-octanoylcarnitine [mitochondria]. MAR00162, encoded by SLC25A20. PMID 14598172, 18406340, 6361812, 8132483, 1735445, 1988962, 2351134, 2355017, 7892212.
- L-carnitine [cytosol] + O-propanoylcarnitine [mitochondria] -> L-carnitine [mitochondria] + O-propanoylcarnitine [cytosol]. MAR02596, encoded by SLC25A20 or SLC25A29. PMID 14598172, 18406340, 6361812, 8132483, 1735445, 1988962, 2351134, 2355017, 7892212. Closed in the default model.
- CoA + L-octanoylcarnitine <-> L-carnitine + octanoyl-CoA in the mitochondria. MAR00163 (EC 2.3.1.137), encoded by CROT. PMID 1735445, 1988962, 2355017, 6361812, 7892212.
- L-carnitine [mitochondria] + O-acetylcarnitine [cytosol] -> L-carnitine [cytosol] + O-acetylcarnitine [mitochondria]. MAR02592, encoded by SLC25A20 or SLC25A29. PMID 14598172, 18406340, 6361812, 8132483, 1735445, 1988962, 2351134, 2355017, 7892212. Closed in the default model.
- dodecanoylcarnitine [mitochondria] + L-carnitine [cytosol] <-> dodecanoylcarnitine [cytosol] + L-carnitine [mitochondria]. MAR02603, encoded by SLC22A9 or SLC22A1 or SLC25A20 or SLC25A29 or SLC22A4.
- CoA + O-acetylcarnitine <-> acetyl-CoA + L-carnitine in the mitochondria. MAR02593 (EC 2.3.1.7), encoded by CRAT or CPT2. PMID 14598172, 2351134, 6361812, 8132483.
- CoA + O-propanoylcarnitine <-> L-carnitine + propanoyl-CoA in the mitochondria. MAR02598 (EC 2.3.1.7), encoded by CRAT or CPT2. PMID 12133002, 4475632, 5810070.
- L-carnitine [mitochondria] + malonyl-carnitin [cytosol] -> L-carnitine [cytosol] + malonyl-carnitin [mitochondria]. MAR02600, encoded by SLC22A9 or SLC22A1 or SLC25A20 or SLC25A29 or SLC22A4. PMID 14598172, 18406340, 6361812, 8132483, 1735445, 1988962, 2351134, 2355017, 7892212.
- L-carnitine [cytosol] + tridecanoylcarnitine [mitochondria] <-> L-carnitine [mitochondria] + tridecanoylcarnitine [cytosol]. MAR02606, encoded by SLC22A9 or SLC22A1 or SLC25A20 or SLC25A29 or SLC22A4.
- CoA + malonyl-carnitin <-> L-carnitine + malonyl-CoA in the mitochondria. MAR02601 (EC 2.3.1.7), encoded by CRAT or CPT2. PMID 1735445, 1988962, 2355017, 6361812, 7892212.
- CoA + dodecanoylcarnitine <-> lauroyl-CoA + L-carnitine in the mitochondria. MAR02604 (EC 2.3.1.7), encoded by CRAT or CPT2.
- CoA + tridecanoylcarnitine <-> L-carnitine + tridecanoyl-CoA in the mitochondria. MAR02607 (EC 2.3.1.7), encoded by CRAT or CPT2.
- L-carnitine [cytosol] + tetradecanoylcarnitine [mitochondria] <-> L-carnitine [mitochondria] + tetradecanoylcarnitine [cytosol]. MAR02609, encoded by SLC22A9 or SLC22A1 or SLC25A20 or SLC25A29 or SLC22A4.
- CoA + tetradecanoylcarnitine <-> L-carnitine + myristoyl-CoA in the mitochondria. MAR02610 (EC 2.3.1.7), encoded by CRAT or CPT2.
- L-carnitine [cytosol] + tetradecenoylcarnitine(5) [mitochondria] <-> L-carnitine [mitochondria] + tetradecenoylcarnitine(5) [cytosol]. MAR02612, encoded by SLC22A9 or SLC22A1 or SLC25A20 or SLC25A29 or SLC22A4.
- (9E)-tetradecenoyl-CoA + L-carnitine <-> CoA + tetradecenoylcarnitine(5) in the mitochondria. MAR02613 (EC 2.3.1.7), encoded by CRAT or CPT2.
- L-carnitine [cytosol] + tetradecenoylcarnitine(7) [mitochondria] <-> L-carnitine [mitochondria] + tetradecenoylcarnitine(7) [cytosol]. MAR02616, encoded by SLC22A9 or SLC22A1 or SLC25A20 or SLC25A29 or SLC22A4.
- (7Z)-tetradecenoyl-CoA + L-carnitine <-> CoA + tetradecenoylcarnitine(7) in the mitochondria. MAR02618 (EC 2.3.1.7), encoded by CRAT or CPT2.
- L-carnitine [cytosol] + tetradecenoylcarnitine(9) [mitochondria] <-> L-carnitine [mitochondria] + tetradecenoylcarnitine(9) [cytosol]. MAR02621, encoded by SLC22A9 or SLC22A1 or SLC25A20 or SLC25A29 or SLC22A4.
- 5-tetradecenoyl-CoA + L-carnitine <-> CoA + tetradecenoylcarnitine(9) in the mitochondria. MAR02622 (EC 2.3.1.7), encoded by CRAT or CPT2.
- CoA + pentadecanoylcarnitine <-> L-carnitine + pentadecanoyl-CoA in the mitochondria. MAR02625 (EC 2.3.1.7), encoded by CRAT or CPT2.
- CoA + L-palmitoylcarnitine <-> L-carnitine + palmitoyl-CoA in the mitochondria. MAR02630 (EC 2.3.1.7), encoded by CRAT or CPT2. PMID 1735445, 1988962, 2355017, 6361812, 7892212, 7711730.
- 7-hexadecenoyl-CoA + L-carnitine <-> CoA + hexadecenoylcarnitine(9) in the mitochondria. MAR02635 (EC 2.3.1.7), encoded by CRAT or CPT2.
- hexadecenoylcarnitine(9) [mitochondria] + L-carnitine [cytosol] -> hexadecenoylcarnitine(9) [cytosol] + L-carnitine [mitochondria]. MAR02634, encoded by SLC22A9 or SLC22A1 or SLC25A20 or SLC25A29 or SLC22A4. Closed in the default model.
- CoA + palmitoleoyl-carnitine <-> L-carnitine + palmitoleoyl-CoA in the mitochondria. MAR02640 (EC 2.3.1.7), encoded by CRAT or CPT2. PMID 1735445, 1988962, 2355017, 6361812, 7892212.
- CoA + heptadecanoylcarnitine <-> heptadecanoyl-CoA + L-carnitine in the mitochondria. MAR02646 (EC 2.3.1.7), encoded by CRAT or CPT2.
- heptadecenoylcarnitine(7) [mitochondria] + L-carnitine [cytosol] <-> heptadecenoylcarnitine(7) [cytosol] + L-carnitine [mitochondria]. MAR02649, encoded by SLC22A9 or SLC22A1 or SLC25A20 or SLC25A29 or SLC22A4.
- (10Z)-heptadecenoyl-CoA + L-carnitine <-> CoA + heptadecenoylcarnitine(7) in the mitochondria. MAR02650 (EC 2.3.1.7), encoded by CRAT or CPT2.
- heptadecenoylcarnitine(8) [mitochondria] + L-carnitine [cytosol] <-> heptadecenoylcarnitine(8) [cytosol] + L-carnitine [mitochondria]. MAR02652, encoded by SLC22A9 or SLC22A1 or SLC25A20 or SLC25A29 or SLC22A4.
- 9-heptadecenoyl-CoA + L-carnitine <-> CoA + heptadecenoylcarnitine(8) in the mitochondria. MAR02653 (EC 2.3.1.7), encoded by CRAT or CPT2.
- CoA + stearoylcarnitine <-> L-carnitine + stearoyl-CoA in the mitochondria. MAR02656 (EC 2.3.1.7), encoded by CRAT or CPT2.
- (13Z)-octadecenoyl-CoA + L-carnitine <-> CoA + octadecenoylcarnitine(5) in the mitochondria. MAR02659 (EC 2.3.1.7), encoded by CRAT or CPT2.
- L-carnitine [cytosol] + octadecenoylcarnitine(5) [mitochondria] -> L-carnitine [mitochondria] + octadecenoylcarnitine(5) [cytosol]. MAR02658, encoded by SLC22A9 or SLC22A1 or SLC25A20 or SLC25A29 or SLC22A4. Closed in the default model.
- L-carnitine [cytosol] + octadecenoylcarnitine(7) [mitochondria] <-> L-carnitine [mitochondria] + octadecenoylcarnitine(7) [cytosol]. MAR02661, encoded by SLC22A9 or SLC22A1 or SLC25A20 or SLC25A29 or SLC22A4.
- CoA + octadecenoylcarnitine(7) <-> cis-vaccenoyl-CoA + L-carnitine in the mitochondria. MAR02662 (EC 2.3.1.7), encoded by CRAT or CPT2.
- L-carnitine [cytosol] + L-oleoylcarnitine [mitochondria] <-> L-carnitine [mitochondria] + L-oleoylcarnitine [cytosol]. MAR02664, encoded by SLC22A9 or SLC22A1 or SLC25A20 or SLC25A29 or SLC22A4. PMID 14598172, 18406340, 6361812, 8132483, 1735445, 1988962, 2351134, 2355017, 7892212.
- CoA + L-oleoylcarnitine <-> L-carnitine + oleoyl-CoA in the mitochondria. MAR02665 (EC 2.3.1.7), encoded by CRAT or CPT2. PMID 1735445, 1988962, 2355017, 6361812, 7892212.
- (9E)-octadecenoylcarnitine [cytosol] + L-carnitine [mitochondria] -> (9E)-octadecenoylcarnitine [mitochondria] + L-carnitine [cytosol]. MAR02667, encoded by SLC22A9 or SLC22A1 or SLC25A20 or SLC25A29 or SLC22A4. Closed in the default model.
- (9E)-octadecenoyl-CoA + L-carnitine <-> (9E)-octadecenoylcarnitine + CoA in the mitochondria. MAR02668 (EC 2.3.1.7), encoded by CRAT or CPT2.
- L-carnitine [cytosol] + pentadecanoylcarnitine [mitochondria] -> L-carnitine [mitochondria] + pentadecanoylcarnitine [cytosol]. MAR02624, encoded by SLC22A9 or SLC22A1 or SLC25A20 or SLC25A29 or SLC22A4. Closed in the default model.
- L-carnitine [cytosol] + octadecenoylcarnitine(11) [mitochondria] <-> L-carnitine [mitochondria] + octadecenoylcarnitine(11) [cytosol]. MAR02670, encoded by SLC22A9 or SLC22A1 or SLC25A20 or SLC25A29 or SLC22A4.
- (7Z)-octadecenoyl-CoA + L-carnitine <-> CoA + octadecenoylcarnitine(11) in the mitochondria. MAR02671 (EC 2.3.1.7), encoded by CRAT or CPT2.
- (6Z,9Z)-octadecadienoylcarnitine [cytosol] + L-carnitine [mitochondria] -> (6Z,9Z)-octadecadienoylcarnitine [mitochondria] + L-carnitine [cytosol]. MAR02673, encoded by SLC22A9 or SLC22A1 or SLC25A20 or SLC25A29 or SLC22A4. Closed in the default model.
- (6Z,9Z)-octadecadienoyl-CoA + L-carnitine <-> (6Z,9Z)-octadecadienoylcarnitine + CoA in the mitochondria. MAR02674 (EC 2.3.1.7), encoded by CRAT or CPT2.
- L-carnitine [cytosol] + L-palmitoylcarnitine [mitochondria] -> L-carnitine [mitochondria] + L-palmitoylcarnitine [cytosol]. MAR02629, encoded by SLC22A9 or SLC22A1 or SLC25A20 or SLC25A29 or SLC22A4. PMID 14598172, 18406340, 6361812, 8132483, 1735445, 1988962, 2351134, 2355017, 7892212, 9399886. Closed in the default model.
- L-carnitine [cytosol] + nonadecanoylcarnitine [mitochondria] <-> L-carnitine [mitochondria] + nonadecanoylcarnitine [cytosol]. MAR02676, encoded by SLC22A9 or SLC22A1 or SLC25A20 or SLC25A29 or SLC22A4.
- CoA + nonadecanoylcarnitine <-> L-carnitine + nonadecanoyl-CoA in the mitochondria. MAR02677 (EC 2.3.1.7), encoded by CRAT or CPT2.
- CoA + eicosanoylcarnitine <-> eicosanoyl-CoA + L-carnitine in the mitochondria. MAR02680 (EC 2.3.1.7), encoded by CRAT or CPT2.
- eicosenoylcarnitine(7) [mitochondria] + L-carnitine [cytosol] <-> eicosenoylcarnitine(7) [cytosol] + L-carnitine [mitochondria]. MAR02682, encoded by SLC22A9 or SLC22A1 or SLC25A20 or SLC25A29 or SLC22A4.
- (13Z)-eicosenoyl-CoA + L-carnitine <-> CoA + eicosenoylcarnitine(7) in the mitochondria. MAR02683 (EC 2.3.1.7), encoded by CRAT or CPT2.
- eicosenoylcarnitine(9) [mitochondria] + L-carnitine [cytosol] <-> eicosenoylcarnitine(9) [cytosol] + L-carnitine [mitochondria]. MAR02685, encoded by SLC22A9 or SLC22A1 or SLC25A20 or SLC25A29 or SLC22A4.
- (11Z)-eicosenoyl-CoA + L-carnitine <-> CoA + eicosenoylcarnitine(9) in the mitochondria. MAR02686 (EC 2.3.1.7), encoded by CRAT or CPT2.
- eicosenoylcarnitine(11) [mitochondria] + L-carnitine [cytosol] <-> eicosenoylcarnitine(11) [cytosol] + L-carnitine [mitochondria]. MAR02688, encoded by SLC22A9 or SLC22A1 or SLC25A20 or SLC25A29 or SLC22A4.
- 9-eicosenoyl-CoA + L-carnitine <-> CoA + eicosenoylcarnitine(11) in the mitochondria. MAR02689 (EC 2.3.1.7), encoded by CRAT or CPT2.
- (8Z,11Z)-eicosadienoylcarnitine [cytosol] + L-carnitine [mitochondria] <-> (8Z,11Z)-eicosadienoylcarnitine [mitochondria] + L-carnitine [cytosol]. MAR02691, encoded by SLC22A9 or SLC22A1 or SLC25A20 or SLC25A29 or SLC22A4.
- (8Z,11Z)-eicosadienoyl-CoA + L-carnitine <-> (8Z,11Z)-eicosadienoylcarnitine + CoA in the mitochondria. MAR02692 (EC 2.3.1.7), encoded by CRAT or CPT2.
- L-carnitine [cytosol] + palmitoleoyl-carnitine [mitochondria] -> L-carnitine [mitochondria] + palmitoleoyl-carnitine [cytosol]. MAR02638, encoded by SLC22A9 or SLC22A1 or SLC25A20 or SLC25A29 or SLC22A4. PMID 14598172, 18406340, 6361812, 8132483, 1735445, 1988962, 2351134, 2355017, 7892212. Closed in the default model.
- (5Z,8Z,11Z)-eicosatrienoylcarnitine [cytosol] + L-carnitine [mitochondria] <-> (5Z,8Z,11Z)-eicosatrienoylcarnitine [mitochondria] + L-carnitine [cytosol]. MAR02695, encoded by SLC22A9 or SLC22A1 or SLC25A20 or SLC25A29 or SLC22A4.
- (5Z,8Z,11Z)-eicosatrienoyl-CoA + L-carnitine <-> (5Z,8Z,11Z)-eicosatrienoylcarnitine + CoA in the mitochondria. MAR02697 (EC 2.3.1.7), encoded by CRAT or CPT2.
- heptadecanoylcarnitine [mitochondria] + L-carnitine [cytosol] -> heptadecanoylcarnitine [cytosol] + L-carnitine [mitochondria]. MAR02644, encoded by SLC22A9 or SLC22A1 or SLC25A20 or SLC25A29 or SLC22A4. Closed in the default model.
- heneicosanoylcarnitine [mitochondria] + L-carnitine [cytosol] <-> heneicosanoylcarnitine [cytosol] + L-carnitine [mitochondria]. MAR02700, encoded by SLC22A9 or SLC22A1 or SLC25A20 or SLC25A29 or SLC22A4.
- CoA + heneicosanoylcarnitine <-> heneicosanoyl-CoA + L-carnitine in the mitochondria. MAR02701 (EC 2.3.1.7), encoded by CRAT or CPT2.
- docosanoylcarnitine [mitochondria] + L-carnitine [cytosol] <-> docosanoylcarnitine [cytosol] + L-carnitine [mitochondria]. MAR02703, encoded by SLC22A9 or SLC22A1 or SLC25A20 or SLC25A29 or SLC22A4.
- CoA + docosanoylcarnitine <-> docosanoyl-CoA + L-carnitine in the mitochondria. MAR02704 (EC 2.3.1.7), encoded by CRAT or CPT2.
- docosenoylcarnitine [mitochondria] + L-carnitine [cytosol] <-> docosenoylcarnitine [cytosol] + L-carnitine [mitochondria]. MAR02706, encoded by SLC22A9 or SLC22A1 or SLC25A20 or SLC25A29 or SLC22A4.
- (13Z)-docosenoyl-CoA + L-carnitine <-> CoA + docosenoylcarnitine in the mitochondria. MAR02707 (EC 2.3.1.7), encoded by CRAT or CPT2.
- docosenoylcarnitine(11) [mitochondria] + L-carnitine [cytosol] <-> docosenoylcarnitine(11) [cytosol] + L-carnitine [mitochondria]. MAR02709, encoded by SLC22A9 or SLC22A1 or SLC25A20 or SLC25A29 or SLC22A4.
- (11Z)-docosenoyl-CoA + L-carnitine <-> CoA + docosenoylcarnitine(11) in the mitochondria. MAR02710 (EC 2.3.1.7), encoded by CRAT or CPT2.
- L-carnitine [cytosol] + octadecatrienoylcarnitine [mitochondria] <-> L-carnitine [mitochondria] + octadecatrienoylcarnitine [cytosol]. MAR02712, encoded by SLC22A9 or SLC22A1 or SLC25A20 or SLC25A29 or SLC22A4.
- CoA + octadecatrienoylcarnitine <-> L-carnitine + linolenoyl-CoA in the mitochondria. MAR02713 (EC 2.3.1.7), encoded by CRAT or CPT2.
- (6Z,9Z,12Z,15Z)-octadecatetraenoylcarnitine [cytosol] + L-carnitine [mitochondria] <-> (6Z,9Z,12Z,15Z)-octadecatetraenoylcarnitine [mitochondria] + L-carnitine [cytosol]. MAR02715, encoded by SLC22A9 or SLC22A1 or SLC25A20 or SLC25A29 or SLC22A4.
- (6Z,9Z,12Z,15Z)-octadecatetraenoyl-CoA + L-carnitine <-> (6Z,9Z,12Z,15Z)-octadecatetraenoylcarnitine + CoA in the mitochondria. MAR02716 (EC 2.3.1.7), encoded by CRAT or CPT2.
- L-carnitine [cytosol] + stearoylcarnitine [mitochondria] -> L-carnitine [mitochondria] + stearoylcarnitine [cytosol]. MAR02655, encoded by SLC22A9 or SLC22A1 or SLC25A20 or SLC25A29 or SLC22A4. Closed in the default model.
- (8Z,11Z,14Z,17Z)-eicosatetraenoylcarnitine [cytosol] + L-carnitine [mitochondria] -> (8Z,11Z,14Z,17Z)-eicosatetraenoylcarnitine [mitochondria] + L-carnitine [cytosol]. MAR02718, encoded by SLC22A9 or SLC22A1 or SLC25A20 or SLC25A29 or SLC22A4. Closed in the default model.
- (8Z,11Z,14Z,17Z)-eicosatetraenoyl-CoA + L-carnitine <-> (8Z,11Z,14Z,17Z)-eicosatetraenoylcarnitine + CoA in the mitochondria. MAR02719 (EC 2.3.1.7), encoded by CRAT or CPT2.
- eicosanoylcarnitine [mitochondria] + L-carnitine [cytosol] -> eicosanoylcarnitine [cytosol] + L-carnitine [mitochondria]. MAR02679, encoded by SLC22A9 or SLC22A1 or SLC25A20 or SLC25A29 or SLC22A4. Closed in the default model.
- (5Z,8Z,11Z,14Z,17Z)-eicosapentaenoylcarnitine [cytosol] + L-carnitine [mitochondria] -> (5Z,8Z,11Z,14Z,17Z)-eicosapentaenoylcarnitine [mitochondria] + L-carnitine [cytosol]. MAR02722, encoded by SLC22A9 or SLC22A1 or SLC25A20 or SLC25A29 or SLC22A4. Closed in the default model.
- (5Z,8Z,11Z,14Z,17Z)-eicosapentaenoyl-CoA + L-carnitine <-> (5Z,8Z,11Z,14Z,17Z)-eicosapentaenoylcarnitine + CoA in the mitochondria. MAR02724 (EC 2.3.1.7), encoded by CRAT or CPT2.
- (7Z,10Z,13Z,16Z,19Z)-docosapentaenoylcarnitine [cytosol] + L-carnitine [mitochondria] <-> (7Z,10Z,13Z,16Z,19Z)-docosapentaenoylcarnitine [mitochondria] + L-carnitine [cytosol]. MAR02727, encoded by SLC22A9 or SLC22A1 or SLC25A20 or SLC25A29 or SLC22A4.
- (7Z,10Z,13Z,16Z,19Z)-docosapentaenoyl-CoA + L-carnitine <-> (7Z,10Z,13Z,16Z,19Z)-docosapentaenoylcarnitine + CoA in the mitochondria. MAR02729 (EC 2.3.1.7), encoded by CRAT or CPT2.
- docosahexaenoylcarnitine [mitochondria] + L-carnitine [cytosol] <-> docosahexaenoylcarnitine [cytosol] + L-carnitine [mitochondria]. MAR02731, encoded by SLC22A9 or SLC22A1 or SLC25A20 or SLC25A29 or SLC22A4.
- (4Z,7Z,10Z,13Z,16Z,19Z)-docosahexaenoyl-CoA + L-carnitine <-> CoA + docosahexaenoylcarnitine in the mitochondria. MAR02732 (EC 2.3.1.7), encoded by CRAT or CPT2.
- (11Z,14Z,17Z)-eicosatrienoylcarnitine [cytosol] + L-carnitine [mitochondria] <-> (11Z,14Z,17Z)-eicosatrienoylcarnitine [mitochondria] + L-carnitine [cytosol]. MAR02734, encoded by SLC22A9 or SLC22A1 or SLC25A20 or SLC25A29 or SLC22A4.
- (11Z,14Z,17Z)-eicosatrienoyl-CoA + L-carnitine <-> (11Z,14Z,17Z)-eicosatrienoylcarnitine + CoA in the mitochondria. MAR02735 (EC 2.3.1.7), encoded by CRAT or CPT2.
- 13,16,19-docosatrienoylcarnitine [cytosol] + L-carnitine [mitochondria] <-> 13,16,19-docosatrienoylcarnitine [mitochondria] + L-carnitine [cytosol]. MAR02737, encoded by SLC22A9 or SLC22A1 or SLC25A20 or SLC25A29 or SLC22A4.
- 13,16,19-docosatrienoyl-CoA + L-carnitine <-> 13,16,19-docosatrienoylcarnitine + CoA in the mitochondria. MAR02738 (EC 2.3.1.7), encoded by CRAT or CPT2.
- 10,13,16,19-docosatetraenoylcarnitine [cytosol] + L-carnitine [mitochondria] <-> 10,13,16,19-docosatetraenoylcarnitine [mitochondria] + L-carnitine [cytosol]. MAR02740, encoded by SLC22A9 or SLC22A1 or SLC25A20 or SLC25A29 or SLC22A4.
- 10,13,16,19-docosatetraenoyl-CoA + L-carnitine <-> 10,13,16,19-docosatetraenoylcarnitine + CoA in the mitochondria. MAR02741 (EC 2.3.1.7), encoded by CRAT or CPT2.
- L-carnitine [cytosol] + linoleic-carnitine [mitochondria] -> L-carnitine [mitochondria] + linoleic-carnitine [cytosol]. MAR02744, encoded by SLC22A9 or SLC22A1 or SLC25A20 or SLC25A29 or SLC22A4. Closed in the default model.
- CoA + gamma-linolenoylcarnitine <-> gamma-linolenoyl-CoA + L-carnitine in the mitochondria. MAR02750 (EC 2.3.1.7), encoded by CRAT or CPT2.
- CoA + eicosatrienoylcarnitine <-> dihomo-gamma-linolenoyl-CoA + L-carnitine in the mitochondria. MAR02754 (EC 2.3.1.7), encoded by CRAT or CPT2.
- arachidonyl-carnitine + CoA <-> arachidonyl-CoA + L-carnitine in the mitochondria. MAR02758 (EC 2.3.1.7), encoded by CRAT or CPT2.
- (7Z,10Z,13Z,16Z)-docosatetraenoyl-CoA + L-carnitine <-> CoA + ocosatetraenoylcarnitine in the mitochondria. MAR02761 (EC 2.3.1.7), encoded by CRAT or CPT2.
- L-carnitine [cytosol] + ocosatetraenoylcarnitine [mitochondria] -> L-carnitine [mitochondria] + ocosatetraenoylcarnitine [cytosol]. MAR02760, encoded by SLC22A9 or SLC22A1 or SLC25A20 or SLC25A29 or SLC22A4. Closed in the default model.
- (4Z,7Z,10Z,13Z,16Z)-docosapentaenoylcarnitine [cytosol] + L-carnitine [mitochondria] -> (4Z,7Z,10Z,13Z,16Z)-docosapentaenoylcarnitine [mitochondria] + L-carnitine [cytosol]. MAR02764, encoded by SLC22A9 or SLC22A1 or SLC25A20 or SLC25A29 or SLC22A4. Closed in the default model.
- (4Z,7Z,10Z,13Z,16Z)-docosapentaenoyl-CoA + L-carnitine <-> (4Z,7Z,10Z,13Z,16Z)-docosapentaenoylcarnitine + CoA in the mitochondria. MAR02766 (EC 2.3.1.7), encoded by CRAT or CPT2.
- gamma-linolenoylcarnitine [mitochondria] + L-carnitine [cytosol] -> gamma-linolenoylcarnitine [cytosol] + L-carnitine [mitochondria]. MAR02748, encoded by SLC22A9 or SLC22A1 or SLC25A20 or SLC25A29 or SLC22A4. Closed in the default model.
- eicosadienoylcarnitine [mitochondria] + L-carnitine [cytosol] <-> eicosadienoylcarnitine [cytosol] + L-carnitine [mitochondria]. MAR02769, encoded by SLC22A9 or SLC22A1 or SLC25A20 or SLC25A29 or SLC22A4.
- (11Z,14Z)-eicosadienoyl-CoA + L-carnitine <-> CoA + eicosadienoylcarnitine in the mitochondria. MAR02770 (EC 2.3.1.7), encoded by CRAT or CPT2.
- (13Z,16Z)-docosadienoylcarnitine [cytosol] + L-carnitine [mitochondria] <-> (13Z,16Z)-docosadienoylcarnitine [mitochondria] + L-carnitine [cytosol]. MAR02772, encoded by SLC22A9 or SLC22A1 or SLC25A20 or SLC25A29 or SLC22A4.
- (13Z,16Z)-docosadienoyl-CoA + L-carnitine <-> (13Z,16Z)-docosadienoylcarnitine + CoA + H+ in the mitochondria. MAR02773 (EC 2.3.1.7), encoded by CRAT or CPT2.
- eicosatrienoylcarnitine [mitochondria] + L-carnitine [cytosol] -> eicosatrienoylcarnitine [cytosol] + L-carnitine [mitochondria]. MAR02753, encoded by SLC22A9 or SLC22A1 or SLC25A20 or SLC25A29 or SLC22A4. Closed in the default model.
- 10,13,16-docosatrienoylcarnitine [cytosol] + L-carnitine [mitochondria] <-> 10,13,16-docosatrienoylcarnitine [mitochondria] + L-carnitine [cytosol]. MAR02775, encoded by SLC22A9 or SLC22A1 or SLC25A20 or SLC25A29 or SLC22A4.
- 10,13,16-docosatrienoyl-CoA + L-carnitine <-> 10,13,16-docosatrienoylcarnitine + CoA in the mitochondria. MAR02776 (EC 2.3.1.7), encoded by CRAT or CPT2.
- arachidonyl-carnitine [mitochondria] + L-carnitine [cytosol] -> arachidonyl-carnitine [cytosol] + L-carnitine [mitochondria]. MAR02757, encoded by SLC22A9 or SLC22A1 or SLC25A20 or SLC25A29 or SLC22A4. Closed in the default model.
- 4(R),8-dimethyl-nonanoyl-CoA + L-carnitine <-> 4,8-dimethylnonanoylcarnitine + CoA in the mitochondria. MAR03519, no gene assigned.
- 4,8-dimethylnonanoylcarnitine [cytosol] + L-carnitine [mitochondria] <-> 4,8-dimethylnonanoylcarnitine [mitochondria] + L-carnitine [cytosol]. MAR03520, no gene assigned.
- 2(S),6-dimethyl-heptanoyl-CoA + L-carnitine -> 2,6-dimethylheptanoyl-carnitine + CoA in the mitochondria. MAR08417, no gene assigned. Closed in the default model.
- 2,6-dimethylheptanoyl-carnitine [cytosol] + L-carnitine [mitochondria] -> 2,6-dimethylheptanoyl-carnitine [mitochondria] + L-carnitine [cytosol]. MAR08418, no gene assigned. Closed in the default model.
- CoA + linoleic-carnitine -> L-carnitine + linoleoyl-CoA in the mitochondria. MAR02745 (EC 2.3.1.7), encoded by CRAT or CPT2.

Genes: SLC25A20, CRAT, CPT2, CROT, SLC25A29, SLC22A9, SLC22A1, SLC22A4

Subsystem: Carnitine shuttle (mitochondrial)